One subsystem of Lactobacillus dextrinicus DSM 20335 (Tjmoutinho/Lactobacillus), a genome-scale metabolic model of Lapidilactobacillus dextrinicus DSM 20335: 6 reactions and 1 gene.
The model file names no subsystems; reactions are grouped by the subsystem or pathway that their identifiers have in BiGG, VMH, KEGG or MetaCyc, so a group may be only a fragment of its pathway.

- 4-Coumaroyl-CoA + Pelargonin ⇌ CoA + Pelargonidin 3-O-beta-D-glucoside 5-O-(6-coumaroyl-beta-D-glucoside) in the cytosol. hydroxycinnamoyl-CoA:anthocyanidin 3,5-diglucoside 5-O-glucoside-6'''-O-hydroxycinnamoyltransferase (EC 2.3.1.153), encoded by 1423738_._3_._peg_._491.
- Caffeoyl-CoA + Cyanin ⇌ CoA + Cyanidin 3-glucoside 5-caffeoylglucoside in the cytosol. hydroxycinnamoyl-CoA:anthocyanidin 3,5-diglucoside 5-O-glucoside-6'''-O-hydroxycinnamoyltransferase (EC 2.3.1.153), encoded by 1423738_._3_._peg_._491.
- Caffeoyl-CoA + Delphin ⇌ CoA + Delphinidin 3-glucoside 5-caffoyl-glucoside in the cytosol. hydroxycinnamoyl-CoA:anthocyanidin 3,5-diglucoside 5-O-glucoside-6'''-O-hydroxycinnamoyltransferase (EC 2.3.1.153), encoded by 1423738_._3_._peg_._491.
- 4-Coumaroyl-CoA + Delphin ⇌ CoA + Delphinidin 3-O-beta-D-glucoside 5-O-(6-coumaroyl-beta-D-glucoside) in the cytosol. hydroxycinnamoyl-CoA:anthocyanidin 3,5-diglucoside 5-O-glucoside-6'''-O-hydroxycinnamoyltransferase (EC 2.3.1.153), encoded by 1423738_._3_._peg_._491.
- Caffeoyl-CoA + Pelargonin ⇌ CoA + Pelargonidin 3-glucoside 5-caffeoylglucoside in the cytosol. hydroxycinnamoyl-CoA:anthocyanidin 3,5-diglucoside 5-O-glucoside-6'''-O-hydroxycinnamoyltransferase (EC 2.3.1.153), encoded by 1423738_._3_._peg_._491.
- 4-Coumaroyl-CoA + Cyanin ⇌ CoA + Cyanidin 3-O-beta-D-glucoside 5-O-(6-coumaroyl-beta-D-glucoside) in the cytosol. hydroxycinnamoyl-CoA:anthocyanidin 3,5-diglucoside 5-O-glucoside-6'''-O-hydroxycinnamoyltransferase (EC 2.3.1.153), encoded by 1423738_._3_._peg_._491.

Subsystem: Anthocyanin biosynthesis